Model Exported from COBRA Toolbox (emilpaulitz/PCM): MetaCyc:L-phenylalanine biosynthesis II
Organism: an organism or community that the file does not name
13 reactions and 6 genes.

- H+, proton + Arogenate -> H2O, water + CO2, carbon dioxide + Phenylalanine in the chloroplast. AGN dehydratase (EC 4.2.1.91), encoded by ATAre_2_1G17040. KEGG R00691.
- H+, proton + Arogenate -> H2O, water + CO2, carbon dioxide + Phenylalanine in the chloroplast. AGN dehydratase (EC 4.2.1.91), encoded by ATAre_2_2G27000. KEGG R00691.
- H+, proton + Arogenate -> H2O, water + CO2, carbon dioxide + Phenylalanine in the chloroplast. AGN dehydratase (EC 4.2.1.91), encoded by ATAre_2_3G16870. KEGG R00691.
- H+, proton + Arogenate -> H2O, water + CO2, carbon dioxide + Phenylalanine in the chloroplast. AGN dehydratase (EC 4.2.1.91), encoded by ATAre_2_5G29260. KEGG R00691.
- H+, proton + Arogenate -> H2O, water + CO2, carbon dioxide + Phenylalanine in the chloroplast. L-arogenate hydro-lyase (decarboxylating; L-phenylalanine-forming), encoded by ATAre_2_1G17040. Evidence and GPR from Uniprot or BRENDA
- H+, proton + Arogenate -> H2O, water + CO2, carbon dioxide + Phenylalanine in the chloroplast. L-arogenate hydro-lyase (decarboxylating; L-phenylalanine-forming), encoded by ATAre_2_2G27000. Evidence and GPR from Uniprot or BRENDA
- H+, proton + Arogenate -> H2O, water + CO2, carbon dioxide + Phenylalanine in the chloroplast. L-arogenate hydro-lyase (decarboxylating; L-phenylalanine-forming), encoded by ATAre_2_3G16870. Evidence and GPR from Uniprot or BRENDA
- Chorismate -> Prephenate in the chloroplast. Chorismate pyruvatemutase (EC 5.4.99.5), encoded by ATAre_2_3G38250.
- Prephenate -> Chorismate in the chloroplast. Chorismate pyruvatemutase (reversible) (EC 5.4.99.5), encoded by ATAre_2_3G38250.
- Aspartate + Prephenate -> Oxaloacetate + Arogenate in the chloroplast. L-arogenate:2-oxoglutarate aminotransferase (reversible), encoded by ATAre_2_2G21970. Imported from aragem model, gpr from Uniprot
- Oxaloacetate + Arogenate -> Aspartate + Prephenate in the chloroplast. L-arogenate:2-oxoglutarate aminotransferase, encoded by ATAre_2_2G21970. Imported from aragem model, gpr from Uniprot
- Glutamate + Prephenate -> alpha-Ketoglutarate, 2-Oxoglutarate + Arogenate in the chloroplast. L-arogenate:2-oxoglutarate aminotransferase (reversible) (EC 2.6.1.79), encoded by ATAre_2_2G21970.
- alpha-Ketoglutarate, 2-Oxoglutarate + Arogenate -> Glutamate + Prephenate in the chloroplast. L-arogenate:2-oxoglutarate aminotransferase (EC 2.6.1.79), encoded by ATAre_2_2G21970.